Organism: Saccharomyces cerevisiae S288C
Source: YMDB

Proteins:
Probable 1-acyl-sn-glycerol-3-phosphate acyltransferase (SLC1, YDL052C, P33333); Glycerol-3-phosphate O-acyltransferase 1 (GPT1, YBL011W, P32784); Glycerol-3-phosphate O-acyltransferase 2 (GPT2, YKR067W, P36148); Lysophospholipid acyltransferase (ALE1, YOR175C, Q08548); CDP-diacylglycerol--glycerol-3-phosphate 3-phosphatidyltransferase (PGS1, YCL004W, P25578); Phosphatidate cytidylyltransferase (CDS1, YBR029C, P38221); Cardiolipin synthase (CRD1, YDL142C, Q07560); Lipase 5 (TGL5, YOR081C, Q12043); Lipase 4 (TGL4, YKR089C, P36165); Phosphatidylglycerophosphatase GEP4, mitochondrial (GEP4, YHR100C, P38812); Taz1p (N1NWI7); Cld1p (N1P9W4); Mitochondrial distribution and morphology protein 35 (MDM35, YKL053C-A, O60200); Mitochondrial distribution and morphology protein 10 (MDM10, YAL010C, P18409); Maintenance of mitochondrial morphology protein 1 (MMM1, YLL006W, P41800); Mitochondrial distribution and morphology protein 34 (MDM34, YGL219C, P53083); Phosphatidate cytidylyltransferase, mitochondrial (TAM41, YGR046W, P53230); Protein UPS1, mitochondrial (UPS1, YLR193C, Q05776); Lysophosphatidic acid:oleoyl-CoA acyltransferase 1 (LOA1, YPR139C, Q06508); Mitochondrial distribution and morphology protein 12 (MDM12, YOL009C, Q92328)

Metabolites:
Coenzyme A; Glycerol 3-phosphate; Pyrophosphate; LPA(16:0/0:0); Cytidine triphosphate; Palmityl-CoA; Dihydroxyacetone phosphate; Cytidine monophosphate; NADPH; NADP; hexadec-2-enoyl-CoA; palmitoyl-CoA; hydron; water; phosphate; PA(16:0/16:1(9Z)); CL(12:0/14:1(9Z)/20:1(11Z)/22:0); 1-MLCL(0:0/16:0/16:0/16:0); 2-MLCL(12:0/14:1(9Z)/20:1(11Z)/0:0); CDP-DG(12:0/14:1(9Z)); CDP-DG(20:1(11Z)/22:0); PA(12:0/14:1(9Z)); PGP(16:0/16:0); PG(16:0/16:0); Glycerone phosphate

Reactions of these enzymes among the pathway's metabolites:
1. PA(12:0/14:1(9Z)) + Hydrogen Ion + Cytidine triphosphate => Pyrophosphate + CDP-DG(12:0/14:1(9Z)); enzyme: Phosphatidate cytidylyltransferase (CDS1), Phosphatidate cytidylyltransferase, mitochondrial (TAM41)
2. CDP-DG(12:0/14:1(9Z)) + Glycerol 3-phosphate => PGP(16:0/16:0) + Hydrogen Ion + Cytidine monophosphate; enzyme: CDP-diacylglycerol--glycerol-3-phosphate 3-phosphatidyltransferase (PGS1)
3. PGP(16:0/16:0) + water => phosphate + PG(16:0/16:0); enzyme: Phosphatidylglycerophosphatase GEP4, mitochondrial (GEP4)
4. PG(16:0/16:0) + CDP-DG(20:1(11Z)/22:0) => Cytidine monophosphate + Hydrogen Ion + CL(12:0/14:1(9Z)/20:1(11Z)/22:0); enzyme: Cardiolipin synthase (CRD1)
5. CL(12:0/14:1(9Z)/20:1(11Z)/22:0) => 1-MLCL(0:0/16:0/16:0/16:0); enzyme: Cld1p (N1P9W4)
6. 2-MLCL(12:0/14:1(9Z)/20:1(11Z)/0:0) => CL(12:0/14:1(9Z)/20:1(11Z)/22:0); enzyme: Taz1p (N1NWI7)

Pathway: Cardiolipin Biosynthesis CL(12:0/14:1(9Z)/20:1(11Z)/22:0) (PW006762)